I2M19 (sirno/niche_expansion_data): Glycerophospholipid metabolism
Organism: an organism or community that the file does not name
113 reactions and 9 genes.
The model file names no subsystems; reactions are grouped by the subsystem or pathway that their identifiers have in BiGG, VMH, KEGG or MetaCyc, so a group may be only a fragment of its pathway.

reaction | equation | compartment | EC | gene rule | PMID
Acyl-(acyl carrier protein):phosphate acyltransferase (C12:0) | Dodecanoyl-ACP (n-C12:0ACP) + H+ + Phosphate -> Acyl carrier protein + Dodecanoly-phosphate (n-C12:0) | cytosol | - | SEED_fig_6666666_304706_peg_2044 | -
Acyl-phosphate:glycerol-3-phosphate acyltransferase (C12:0) | Dodecanoly-phosphate (n-C12:0) + Glycerol 3-phosphate -> 1-dodecanoyl-sn-glycerol 3-phosphate + H+ + Phosphate | cytosol | - | - | -
1-tetradecanoyl-sn-glycerol 3-phosphate O-acyltransferase (n-C12:0) | 1-dodecanoyl-sn-glycerol 3-phosphate + Dodecanoyl-ACP (n-C12:0ACP) -> Acyl carrier protein + 1,2-didodecanoyl-sn-glycerol 3-phosphate | cytosol | 2.3.1.51 | SEED_fig_6666666_304706_peg_1966 | -
CDP-diacylglycerol synthetase (n-C12:0) | CTP + H+ + 1,2-didodecanoyl-sn-glycerol 3-phosphate -> CDP-1,2-didodecanoylglycerol + Diphosphate | cytosol | 2.7.7.41 | SEED_fig_6666666_304706_peg_145 | -
Phosphatidylglycerol synthase (n-C12:0) | CDP-1,2-didodecanoylglycerol + Glycerol 3-phosphate -> CMP + H+ + Phosphatidylglycerophosphate (didodecanoyl, n-C12:0) | cytosol | 2.7.8.5 | - | -
Phosphatidylserine syntase (n-C12:0) | CDP-1,2-didodecanoylglycerol + L-Serine -> CMP + H+ + Phosphatidylserine (didodecanoyl, n-C12:0) | cytosol | 2.7.8.8 | SEED_fig_6666666_304706_peg_1362 | -
Phosphatidylserine decarboxylase (n-C12:0) | H+ + Phosphatidylserine (didodecanoyl, n-C12:0) -> CO2 + Phosphatidylethanolamine (didodecanoyl, n-C12:0) | cytosol | 4.1.1.65 | SEED_fig_6666666_304706_peg_1063 | -
Acyl-(acyl carrier protein):phosphate acyltransferase (C14:0) | H+ + Myristoyl-ACP (n-C14:0ACP) + Phosphate -> Acyl carrier protein + Tetradecanoyl-phosphate (n-C14:0) | cytosol | - | SEED_fig_6666666_304706_peg_2044 | -
Acyl-phosphate:glycerol-3-phosphate acyltransferase (C14:0) | Glycerol 3-phosphate + Tetradecanoyl-phosphate (n-C14:0) -> 1-tetradecanoyl-sn-glycerol 3-phosphate + H+ + Phosphate | cytosol | - | - | -
1-tetradecanoyl-sn-glycerol 3-phosphate O-acyltransferase (n-C14:0) | 1-tetradecanoyl-sn-glycerol 3-phosphate + Myristoyl-ACP (n-C14:0ACP) -> Acyl carrier protein + 1,2-ditetradecanoyl-sn-glycerol 3-phosphate | cytosol | 2.3.1.51 | SEED_fig_6666666_304706_peg_1966 | -
CDP-diacylglycerol synthetase (n-C14:0) | CTP + H+ + 1,2-ditetradecanoyl-sn-glycerol 3-phosphate -> CDP-1,2-ditetradecanoylglycerol + Diphosphate | cytosol | 2.7.7.41 | SEED_fig_6666666_304706_peg_145 | -
Phosphatidylglycerol synthase (n-C14:0) | CDP-1,2-ditetradecanoylglycerol + Glycerol 3-phosphate -> CMP + H+ + Phosphatidylglycerophosphate (ditetradecanoyl, n-C14:0) | cytosol | - | - | -
Phosphatidylserine syntase (n-C14:0) | CDP-1,2-ditetradecanoylglycerol + L-Serine -> CMP + H+ + Phosphatidylserine (ditetradecanoyl, n-C14:0) | cytosol | - | SEED_fig_6666666_304706_peg_1362 | -
Phosphatidylserine decarboxylase (n-C14:0) | H+ + Phosphatidylserine (ditetradecanoyl, n-C14:0) -> CO2 + Phosphatidylethanolamine (ditetradecanoyl, n-C14:0) | cytosol | - | SEED_fig_6666666_304706_peg_1063 | -
Acyl-(acyl carrier protein):phosphate acyltransferase (C14:1) | H+ + Phosphate + Cis-tetradec-7-enoyl-[acyl-carrier protein] (n-C14:1) -> Acyl carrier protein + Tetradecanoyl-phosphate (n-C14:1) | cytosol | - | SEED_fig_6666666_304706_peg_2044 | -
Acylphosphatase (C14:1) | H2O + Tetradecanoyl-phosphate (n-C14:1) -> 2 H+ + Phosphate + Tetradecenoate (n-C14:1) | cytosol | - | - | -
2-acyl-glycerophospho-ethanolamine acyltransferase (n-C14:1) | 2-Acyl-sn-glycero-3-phosphoethanolamine (n-C14:1) + ATP + Tetradecenoate (n-C14:1) -> AMP + Phosphatidylethanolamine (ditetradec-7-enoyl, n-C14:1) + Diphosphate | cytosol | - | - | -
2-acyl-glycerophospho-glycerol acyltransferase (n-C14:1) | 2-Acyl-sn-glycero-3-phosphoglycerol (n-C14:1) + ATP + Tetradecenoate (n-C14:1) -> AMP + Phosphatidylglycerol (ditetradec-7-enoyl, n-C14:1) + Diphosphate | cytosol | - | - | -
Acyl-(acyl carrier protein):phosphate acyltransferase (C16:0) | H+ + Palmitoyl-ACP (n-C16:0ACP) + Phosphate -> Acyl carrier protein + Hexadecanoyl-phosphate (n-C16:0) | cytosol | - | SEED_fig_6666666_304706_peg_2044 | -
Acyl-phosphate:glycerol-3-phosphate acyltransferase (C16:0) | Glycerol 3-phosphate + Hexadecanoyl-phosphate (n-C16:0) -> 1-hexadecanoyl-sn-glycerol 3-phosphate + H+ + Phosphate | cytosol | - | - | -
1-hexadecanoyl-sn-glycerol 3-phosphate O-acyltransferase (n-C16:0) | 1-hexadecanoyl-sn-glycerol 3-phosphate + Palmitoyl-ACP (n-C16:0ACP) -> Acyl carrier protein + 1,2-dihexadecanoyl-sn-glycerol 3-phosphate | cytosol | 2.3.1.51 | SEED_fig_6666666_304706_peg_1966 or SEED_fig_6666666_304706_peg_2634 | -
CDP-diacylglycerol synthetase (n-C16:0) | CTP + H+ + 1,2-dihexadecanoyl-sn-glycerol 3-phosphate -> CDP-1,2-dihexadecanoylglycerol + Diphosphate | cytosol | 2.7.7.41 | SEED_fig_6666666_304706_peg_145 | -
Phosphatidylglycerol synthase (n-C16:0) | CDP-1,2-dihexadecanoylglycerol + Glycerol 3-phosphate -> CMP + H+ + Phosphatidylglycerophosphate (dihexadecanoyl, n-C16:0) | cytosol | 2.7.8.5 | - | -
Phosphatidylserine syntase (n-C16:0) | CDP-1,2-dihexadecanoylglycerol + L-Serine -> CMP + H+ + Phosphatidylserine (dihexadecanoyl, n-C16:0) | cytosol | 2.7.8.8 | SEED_fig_6666666_304706_peg_1362 | -
Phosphatidylserine decarboxylase (n-C16:0) | H+ + Phosphatidylserine (dihexadecanoyl, n-C16:0) -> CO2 + Phosphatidylethanolamine (dihexadecanoyl, n-C16:0) | cytosol | 4.1.1.65 | SEED_fig_6666666_304706_peg_1063 | -
Acyl-(acyl carrier protein):phosphate acyltransferase (C16:1) | H+ + Cis-hexadec-9-enoyl-[acyl-carrier protein] (n-C16:1) + Phosphate -> Acyl carrier protein + Hexadecanoyl-phosphate (n-C16:1) | cytosol | - | SEED_fig_6666666_304706_peg_2044 | -
Acylphosphatase (C16:1) | H2O + Hexadecanoyl-phosphate (n-C16:1) -> 2 H+ + Hexadecenoate (n-C16:1) + Phosphate | cytosol | - | - | -
2-acyl-glycerophospho-glycerol acyltransferase (n-C16:1) | 2-Acyl-sn-glycero-3-phosphoglycerol (n-C16:1) + ATP + Hexadecenoate (n-C16:1) -> AMP + Phosphatidylglycerol (dihexadec-9-enoyl, n-C16:1) + Diphosphate | cytosol | - | - | -
Acyl-(acyl carrier protein):phosphate acyltransferase (C18:0) | H+ + Octadecanoyl-ACP (n-C18:0ACP) + Phosphate -> Acyl carrier protein + Octadecanoyl-phosphate (n-C18:0) | cytosol | - | SEED_fig_6666666_304706_peg_2044 | -
Acyl-phosphate:glycerol-3-phosphate acyltransferase (C18:0) | Glycerol 3-phosphate + Octadecanoyl-phosphate (n-C18:0) -> 1-octadecanoyl-sn-glycerol 3-phosphate + H+ + Phosphate | cytosol | - | - | -
1-octadecanoyl-sn-glycerol 3-phosphate O-acyltransferase (n-C18:0) | 1-octadecanoyl-sn-glycerol 3-phosphate + Octadecanoyl-ACP (n-C18:0ACP) -> Acyl carrier protein + 1,2-dioctadecanoyl-sn-glycerol 3-phosphate | cytosol | 2.3.1.51 | SEED_fig_6666666_304706_peg_1966 | -
CDP-diacylglycerol synthetase (n-C18:0) | CTP + H+ + 1,2-dioctadecanoyl-sn-glycerol 3-phosphate -> CDP-1,2-dioctadecanoylglycerol + Diphosphate | cytosol | 2.7.7.41 | SEED_fig_6666666_304706_peg_145 | -
Phosphatidylglycerol synthase (n-C18:0) | CDP-1,2-dioctadecanoylglycerol + Glycerol 3-phosphate -> CMP + H+ + Phosphatidylglycerophosphate (dioctadecanoyl, n-C18:0) | cytosol | 2.7.8.5 | - | -
Phosphatidylserine syntase (n-C18:0) | CDP-1,2-dioctadecanoylglycerol + L-Serine -> CMP + H+ + Phosphatidylserine (dioctadecanoyl, n-C18:0) | cytosol | 2.7.8.8 | SEED_fig_6666666_304706_peg_1362 | -
Phosphatidylserine decarboxylase (n-C18:0) | H+ + Phosphatidylserine (dioctadecanoyl, n-C18:0) -> CO2 + Phosphatidylethanolamine (dioctadecanoyl, n-C18:0) | cytosol | 4.1.1.65 | SEED_fig_6666666_304706_peg_1063 | -
Acyl-(acyl carrier protein):phosphate acyltransferase (C18:1) | H+ + Cis-octadec-11-enoyl-[acyl-carrier protein] (n-C18:1) + Phosphate -> Acyl carrier protein + Octadecanoyl-phosphate (n-C18:1) | cytosol | - | SEED_fig_6666666_304706_peg_2044 | -
Acylphosphatase (C18:1) | H2O + Octadecanoyl-phosphate (n-C18:1) -> 2 H+ + Octadecenoate (n-C18:1) + Phosphate | cytosol | - | - | -
2-acyl-glycerophospho-glycerol acyltransferase (n-C18:1) | 2-Acyl-sn-glycero-3-phosphoglycerol (n-C18:1) + ATP + Octadecenoate (n-C18:1) -> AMP + Phosphatidylglycerol (dioctadec-11-enoyl, n-C18:1) + Diphosphate | cytosol | - | - | -
Diacylglycerol kinase (n-C12:0) | 1,2-Diacyl-sn-glycerol (didodecanoyl, n-C12:0) + ATP -> ADP + H+ + 1,2-didodecanoyl-sn-glycerol 3-phosphate | cytosol | - | - | -
Diacylglycerol kinase (n-C14:0) | 1,2-Diacyl-sn-glycerol (ditetradecanoyl, n-C14:0) + ATP -> ADP + H+ + 1,2-ditetradecanoyl-sn-glycerol 3-phosphate | cytosol | - | - | -
Diacylglycerol kinase (n-C14:1) | 1,2-Diacyl-sn-glycerol (ditetradec-7-enoyl, n-C14:1) + ATP -> ADP + H+ + 1,2-ditetradec-7-enoyl-sn-glycerol 3-phosphate | cytosol | - | - | -
CDP-diacylglycerol synthetase (n-C14:1) | CTP + H+ + 1,2-ditetradec-7-enoyl-sn-glycerol 3-phosphate -> CDP-1,2-ditetradec-7-enoylglycerol + Diphosphate | cytosol | 2.7.7.41 | - | -
Phosphatidylglycerol synthase (n-C14:1) | CDP-1,2-ditetradec-7-enoylglycerol + Glycerol 3-phosphate -> CMP + H+ + Phosphatidylglycerophosphate (ditetradec-7-enoyl, n-C14:1) | cytosol | - | - | -
Diacylglycerol kinase (n-C16:0) | 1,2-Diacyl-sn-glycerol (dihexadecanoyl, n-C16:0) + ATP -> ADP + H+ + 1,2-dihexadecanoyl-sn-glycerol 3-phosphate | cytosol | 2.7.1.107 | - | -
Diacylglycerol kinase (n-C16:1) | 1,2-Diacyl-sn-glycerol (dihexadec-9-enoyl, n-C16:1) + ATP -> ADP + H+ + 1,2-dihexadec-9-enoyl-sn-glycerol 3-phosphate | cytosol | - | - | -
CDP-diacylglycerol synthetase (n-C16:1) | CTP + H+ + 1,2-dihexadec-9-enoyl-sn-glycerol 3-phosphate -> CDP-1,2-dihexadec-9-enoylglycerol + Diphosphate | cytosol | 2.7.7.41 | SEED_fig_6666666_304706_peg_145 | -
Phosphatidylglycerol synthase (n-C16:1) | CDP-1,2-dihexadec-9-enoylglycerol + Glycerol 3-phosphate -> CMP + H+ + Phosphatidylglycerophosphate (dihexadec-9-enoyl, n-C16:1) | cytosol | 2.7.8.5 | - | -
Phosphatidylserine syntase (n-C16:1) | CDP-1,2-dihexadec-9-enoylglycerol + L-Serine -> CMP + H+ + Phosphatidylserine (dihexadec-9-enoyl, n-C16:1) | cytosol | 2.7.8.8 | SEED_fig_6666666_304706_peg_1362 | -
Phosphatidylserine decarboxylase (n-C16:1) | H+ + Phosphatidylserine (dihexadec-9-enoyl, n-C16:1) -> CO2 + Phosphatidylethanolamine (dihexadec-9enoyl, n-C16:1) | cytosol | 4.1.1.65 | SEED_fig_6666666_304706_peg_1063 | -
Diacylglycerol kinase (n-C18:0) | 1,2-Diacyl-sn-glycerol (dioctadecanoyl, n-C18:0) + ATP -> ADP + H+ + 1,2-dioctadecanoyl-sn-glycerol 3-phosphate | cytosol | - | - | -
Diacylglycerol kinase (n-C18:1) | 1,2-Diacyl-sn-glycerol (dioctadec-11-enoyl, n-C18:1) + ATP -> ADP + H+ + 1,2-dioctadec-11-enoyl-sn-glycerol 3-phosphate | cytosol | - | - | -
CDP-diacylglycerol synthetase (n-C18:1) | CTP + H+ + 1,2-dioctadec-11-enoyl-sn-glycerol 3-phosphate -> CDP-1,2-dioctadec-11-enoylglycerol + Diphosphate | cytosol | 2.7.7.41 | SEED_fig_6666666_304706_peg_145 | -
Phosphatidylglycerol synthase (n-C18:1) | CDP-1,2-dioctadec-11-enoylglycerol + Glycerol 3-phosphate -> CMP + H+ + Phosphatidylglycerophosphate (dioctadec-11-enoyl, n-C18:1) | cytosol | 2.7.8.5 | - | -
Phosphatidylserine syntase (n-C18:1) | CDP-1,2-dioctadec-11-enoylglycerol + L-Serine -> CMP + H+ + Phosphatidylserine (dioctadec-11-enoyl, n-C18:1) | cytosol | 2.7.8.8 | SEED_fig_6666666_304706_peg_1362 | -
Phosphatidylserine decarboxylase (n-C18:1) | H+ + Phosphatidylserine (dioctadec-11-enoyl, n-C18:1) -> CO2 + Phosphatidylethanolamine (dioctadec-11-enoyl, n-C18:1) | cytosol | 4.1.1.65 | SEED_fig_6666666_304706_peg_1063 | -
Lysophospholipase L2 (2-acylglycerophosphoethanolamine, n-C14:0) | 2-Acyl-sn-glycero-3-phosphoethanolamine (n-C14:0) + H2O -> Sn-Glycero-3-phosphoethanolamine + H+ + Tetradecanoate (n-C14:0) | cytosol | - | - | -
Glycerophosphodiester phosphodiesterase (Glycerophosphoethanolamine) | Sn-Glycero-3-phosphoethanolamine + H2O -> Ethanolamine + Glycerol 3-phosphate + H+ | cytosol | 3.1.4.46 | SEED_fig_6666666_304706_peg_328 | -
Glycerol-3-phosphate acyltransferase (C12:0) | Dodecanoyl-ACP (n-C12:0ACP) + Glycerol 3-phosphate -> 1-dodecanoyl-sn-glycerol 3-phosphate + Acyl carrier protein | cytosol | 2.3.1.15 | SEED_fig_6666666_304706_peg_2044 | -
Glycerol-3-phosphate acyltransferase (C14:0) | Glycerol 3-phosphate + Myristoyl-ACP (n-C14:0ACP) -> 1-tetradecanoyl-sn-glycerol 3-phosphate + Acyl carrier protein | cytosol | 2.3.1.15 | SEED_fig_6666666_304706_peg_2044 | -
Glycerol-3-phosphate acyltransferase (C14:1) | Glycerol 3-phosphate + Cis-tetradec-7-enoyl-[acyl-carrier protein] (n-C14:1) -> 1-tetradec-7-enoyl-sn-glycerol 3-phosphate + Acyl carrier protein | cytosol | 2.3.1.15 | SEED_fig_6666666_304706_peg_2044 | -
1-tetradec-7-enoyl-sn-glycerol 3-phosphate O-acyltransferase (n-C14:1) | 1-tetradec-7-enoyl-sn-glycerol 3-phosphate + Cis-tetradec-7-enoyl-[acyl-carrier protein] (n-C14:1) -> Acyl carrier protein + 1,2-ditetradec-7-enoyl-sn-glycerol 3-phosphate | cytosol | 2.3.1.51 | SEED_fig_6666666_304706_peg_1966 | -
Glycerol-3-phosphate acyltransferase (C16:0) | Glycerol 3-phosphate + Palmitoyl-ACP (n-C16:0ACP) -> 1-hexadecanoyl-sn-glycerol 3-phosphate + Acyl carrier protein | cytosol | 2.3.1.15 | SEED_fig_6666666_304706_peg_2044 | -
Glycerol-3-phosphate acyltransferase (C16:1) | Glycerol 3-phosphate + Cis-hexadec-9-enoyl-[acyl-carrier protein] (n-C16:1) -> 1-hexadec-9-enoyl-sn-glycerol 3-phosphate + Acyl carrier protein | cytosol | 2.3.1.15 | SEED_fig_6666666_304706_peg_2044 | -
1-hexadec-7-enoyl-sn-glycerol 3-phosphate O-acyltransferase (n-C16:1) | 1-hexadec-9-enoyl-sn-glycerol 3-phosphate + Cis-hexadec-9-enoyl-[acyl-carrier protein] (n-C16:1) -> Acyl carrier protein + 1,2-dihexadec-9-enoyl-sn-glycerol 3-phosphate | cytosol | 2.3.1.51 | SEED_fig_6666666_304706_peg_1966 | -
Glycerol-3-phosphate acyltransferase (C18:0) | Glycerol 3-phosphate + Octadecanoyl-ACP (n-C18:0ACP) -> 1-octadecanoyl-sn-glycerol 3-phosphate + Acyl carrier protein | cytosol | 2.3.1.15 | SEED_fig_6666666_304706_peg_2044 | -
Glycerol-3-phosphate acyltransferase (C18:1) | Glycerol 3-phosphate + Cis-octadec-11-enoyl-[acyl-carrier protein] (n-C18:1) -> 1-octadec-11-enoyl-sn-glycerol 3-phosphate + Acyl carrier protein | cytosol | 2.3.1.15 | SEED_fig_6666666_304706_peg_2044 | -
1-octadec-7-enoyl-sn-glycerol 3-phosphate O-acyltransferase (n-C18:1) | 1-octadec-11-enoyl-sn-glycerol 3-phosphate + Cis-octadec-11-enoyl-[acyl-carrier protein] (n-C18:1) -> Acyl carrier protein + 1,2-dioctadec-11-enoyl-sn-glycerol 3-phosphate | cytosol | 2.3.1.51 | SEED_fig_6666666_304706_peg_1966 | -
Glycerol-3-phosphate dehydrogenase (NAD) | Glycerol 3-phosphate + NAD+ <-> Dihydroxyacetone phosphate + H+ + NADH | cytosol | 1.1.1.94 | SEED_fig_6666666_304706_peg_2736 | -
Glycerol 3 phosphate dehydrogenase  menaquinone 7 | Glycerol 3-phosphate + Menaquinone 7 -> Dihydroxyacetone phosphate + Menaquinol 7 | cytosol | - | SEED_fig_6666666_304706_peg_2031 | -
2-acyl-glycerophospho-glycerol acyltransferase (n-C14:0) | 2-Acyl-sn-glycero-3-phosphoglycerol (n-C14:0) + ATP + Tetradecanoate (n-C14:0) -> AMP + Phosphatidylglycerol (ditetradecanoyl, n-C14:0) + Diphosphate | cytosol | - | - | -
Lysophospholipase L2 (2-acylglycerophosphoglycerol, n-C12:0) | 2-Acyl-sn-glycero-3-phosphoglycerol (n-C12:0) + H2O -> Dodecanoate (n-C12:0) + Glycerophosphoglycerol + H+ | cytosol | - | - | -
2-acyl-glycerophospho-glycerol acyltransferase (n-C12:0) | 2-Acyl-sn-glycero-3-phosphoglycerol (n-C12:0) + ATP + Dodecanoate (n-C12:0) -> AMP + Phosphatidylglycerol (didodecanoyl, n-C12:0) + Diphosphate | cytosol | - | - | -
Glycerophosphodiester phosphodiesterase (Glycerophosphoglycerol) | Glycerophosphoglycerol + H2O -> Glycerol + Glycerol 3-phosphate + H+ | cytosol | 3.1.4.46 | SEED_fig_6666666_304706_peg_328 | -
Lysophospholipase L2 (2-acylglycerophosphoglycerol, n-C14:0) | 2-Acyl-sn-glycero-3-phosphoglycerol (n-C14:0) + H2O -> Glycerophosphoglycerol + H+ + Tetradecanoate (n-C14:0) | cytosol | - | - | -
Lysophospholipase L2 (2-acylglycerophosphoglycerol, n-C14:1) | 2-Acyl-sn-glycero-3-phosphoglycerol (n-C14:1) + H2O -> Glycerophosphoglycerol + H+ + Tetradecenoate (n-C14:1) | cytosol | - | - | -
Lysophospholipase L2 (2-acylglycerophosphoglycerol, n-C16:0) | 2-Acyl-sn-glycero-3-phosphoglycerol (n-C16:0) + H2O -> Glycerophosphoglycerol + H+ + Hexadecanoate (n-C16:0) | cytosol | - | - | -
2-acyl-glycerophospho-glycerol acyltransferase (n-C16:0) | 2-Acyl-sn-glycero-3-phosphoglycerol (n-C16:0) + ATP + Hexadecanoate (n-C16:0) -> AMP + Phosphatidylglycerol (dihexadecanoyl, n-C16:0) + Diphosphate | cytosol | - | - | -
Lysophospholipase L2 (2-acylglycerophosphoglycerol, n-C16:1) | 2-Acyl-sn-glycero-3-phosphoglycerol (n-C16:1) + H2O -> Glycerophosphoglycerol + H+ + Hexadecenoate (n-C16:1) | cytosol | - | - | -
Lysophospholipase L2 (2-acylglycerophosphoglycerol, n-C18:0) | 2-Acyl-sn-glycero-3-phosphoglycerol (n-C18:0) + H2O -> Glycerophosphoglycerol + H+ + Octadecanoate (n-C18:0) | cytosol | - | - | -
2-acyl-glycerophospho-glycerol acyltransferase (n-C18:0) | 2-Acyl-sn-glycero-3-phosphoglycerol (n-C18:0) + ATP + Octadecanoate (n-C18:0) -> AMP + Phosphatidylglycerol (dioctadecanoyl, n-C18:0) + Diphosphate | cytosol | - | - | -
Phosphatidate phosphatase (periplasmic, n-C12:0) | H2O + 1,2-didodecanoyl-sn-glycerol 3-phosphate -> 1,2-Diacyl-sn-glycerol (didodecanoyl, n-C12:0) + Phosphate | periplasm | - | - | -
Phosphatidate phosphatase (periplasmic, n-C14:0) | H2O + 1,2-ditetradecanoyl-sn-glycerol 3-phosphate -> 1,2-Diacyl-sn-glycerol (ditetradecanoyl, n-C14:0) + Phosphate | periplasm | - | - | -
Phosphatidate phosphatase (periplasmic, n-C14:1) | H2O + 1,2-ditetradec-7-enoyl-sn-glycerol 3-phosphate -> 1,2-Diacyl-sn-glycerol (ditetradec-7-enoyl, n-C14:1) + Phosphate | periplasm | - | - | -
Phosphatidate phosphatase (periplasmic, n-C16:0) | H2O + 1,2-dihexadecanoyl-sn-glycerol 3-phosphate -> 1,2-Diacyl-sn-glycerol (dihexadecanoyl, n-C16:0) + Phosphate | periplasm | 3.1.3.4 | - | -
Phosphatidate phosphatase (periplasmic, n-C16:1) | H2O + 1,2-dihexadec-9-enoyl-sn-glycerol 3-phosphate -> 1,2-Diacyl-sn-glycerol (dihexadec-9-enoyl, n-C16:1) + Phosphate | periplasm | - | - | -
Phosphatidate phosphatase (periplasmic, n-C18:0) | H2O + 1,2-dioctadecanoyl-sn-glycerol 3-phosphate -> 1,2-Diacyl-sn-glycerol (dioctadecanoyl, n-C18:0) + Phosphate | periplasm | - | - | -
Phosphatidate phosphatase (periplasmic, n-C18:1) | H2O + 1,2-dioctadec-11-enoyl-sn-glycerol 3-phosphate -> 1,2-Diacyl-sn-glycerol (dioctadec-11-enoyl, n-C18:1) + Phosphate | periplasm | - | - | -
Phosphatidylglycerol phosphate phosphatase (periplasm, n-C14:0) | H2O + Phosphatidylglycerophosphate (didodecanoyl, n-C12:0) -> Phosphatidylglycerol (didodecanoyl, n-C12:0) + Phosphate | periplasm | 3.1.3.27 | - | -
Phospholipase A1 (phosphatidylglycerol, n-C12:0) (periplasm) | H2O + Phosphatidylglycerol (didodecanoyl, n-C12:0) -> 2-Acyl-sn-glycero-3-phosphoglycerol (n-C12:0) + Dodecanoate (n-C12:0) + H+ | periplasm | - | - | -
Phosphatidylglycerol phosphate phosphatase (periplasm, n-C14:0) | H2O + Phosphatidylglycerophosphate (ditetradecanoyl, n-C14:0) -> Phosphatidylglycerol (ditetradecanoyl, n-C14:0) + Phosphate | periplasm | - | - | -
Phospholipase A1 (phosphatidylglycerol, n-C14:0) (periplasm) | H2O + Phosphatidylglycerol (ditetradecanoyl, n-C14:0) -> 2-Acyl-sn-glycero-3-phosphoglycerol (n-C14:0) + H+ + Tetradecanoate (n-C14:0) | periplasm | - | - | -
Phosphatidylglycerol phosphate phosphatase (periplasm, n-C14:1) | H2O + Phosphatidylglycerophosphate (ditetradec-7-enoyl, n-C14:1) -> Phosphatidylglycerol (ditetradec-7-enoyl, n-C14:1) + Phosphate | periplasm | - | - | -
Phospholipase A1 (phosphatidylglycerol, n-C14:1) (periplasm) | H2O + Phosphatidylglycerol (ditetradec-7-enoyl, n-C14:1) -> 2-Acyl-sn-glycero-3-phosphoglycerol (n-C14:1) + H+ + Tetradecenoate (n-C14:1) | periplasm | - | - | -
Phosphatidylglycerol phosphate phosphatase (periplasm, n-C16:0) | H2O + Phosphatidylglycerophosphate (dihexadecanoyl, n-C16:0) -> Phosphatidylglycerol (dihexadecanoyl, n-C16:0) + Phosphate | periplasm | 3.1.3.27 | - | -
Phospholipase A1 (phosphatidylglycerol, n-C16:0) (periplasm) | H2O + Phosphatidylglycerol (dihexadecanoyl, n-C16:0) -> 2-Acyl-sn-glycero-3-phosphoglycerol (n-C16:0) + H+ + Hexadecanoate (n-C16:0) | periplasm | - | - | -
Phosphatidylglycerol phosphate phosphatase (periplasm, n-C16:1) | H2O + Phosphatidylglycerophosphate (dihexadec-9-enoyl, n-C16:1) -> Phosphatidylglycerol (dihexadec-9-enoyl, n-C16:1) + Phosphate | periplasm | 3.1.3.27 | - | -
Phospholipase A1 (phosphatidylglycerol, n-C16:1) (periplasm) | H2O + Phosphatidylglycerol (dihexadec-9-enoyl, n-C16:1) -> 2-Acyl-sn-glycero-3-phosphoglycerol (n-C16:1) + H+ + Hexadecenoate (n-C16:1) | periplasm | - | - | -
Phosphatidylglycerol phosphate phosphatase (periplasm, n-C18:0) | H2O + Phosphatidylglycerophosphate (dioctadecanoyl, n-C18:0) -> Phosphatidylglycerol (dioctadecanoyl, n-C18:0) + Phosphate | periplasm | 3.1.3.27 | - | -
Phospholipase A1 (phosphatidylglycerol, n-C18:0) (periplasm) | H2O + Phosphatidylglycerol (dioctadecanoyl, n-C18:0) -> 2-Acyl-sn-glycero-3-phosphoglycerol (n-C18:0) + H+ + Octadecanoate (n-C18:0) | periplasm | - | - | -
Phosphatidylglycerol phosphate phosphatase (periplasm, n-C18:1) | H2O + Phosphatidylglycerophosphate (dioctadec-11-enoyl, n-C18:1) -> Phosphatidylglycerol (dioctadec-11-enoyl, n-C18:1) + Phosphate | periplasm | 3.1.3.27 | - | -
Phospholipase A1 (phosphatidylglycerol, n-C18:1) (periplasm) | H2O + Phosphatidylglycerol (dioctadec-11-enoyl, n-C18:1) -> 2-Acyl-sn-glycero-3-phosphoglycerol (n-C18:1) + H+ + Octadecenoate (n-C18:1) | periplasm | - | - | -
Phospholipase A2 (phosphatidylglycerol, n-C18:1) (periplasm) | H2O + Phosphatidylglycerol (dioctadec-11-enoyl, n-C18:1) -> 1-Acyl-sn-glycero-3-phosphoglycerol (n-C18:1) + H+ + Octadecenoate (n-C18:1) | periplasm | - | - | -
Lysophospholipase L1 (2-acylglycerophosphoglycerol, n-C18:1) (periplasm) | 1-Acyl-sn-glycero-3-phosphoglycerol (n-C18:1) + H2O -> Glycerophosphoglycerol + H+ + Octadecenoate (n-C18:1) | periplasm | - | - | -
Phospholipase A1 (phosphatidylethanolamine, n-C14:0) (periplasm) | H2O + Phosphatidylethanolamine (ditetradecanoyl, n-C14:0) -> 2-Acyl-sn-glycero-3-phosphoethanolamine (n-C14:0) + H+ + Tetradecanoate (n-C14:0) | periplasm | - | - | -
Phospholipase A1 (phosphatidylethanolamine, n-C14:1) (periplasm) | H2O + Phosphatidylethanolamine (ditetradec-7-enoyl, n-C14:1) -> 2-Acyl-sn-glycero-3-phosphoethanolamine (n-C14:1) + H+ + Tetradecenoate (n-C14:1) | periplasm | - | - | -
Phospholipase A2 (phosphatidylethanolamine, n-C12:0) (periplasm) | H2O + Phosphatidylethanolamine (didodecanoyl, n-C12:0) -> 1-Acyl-sn-glycero-3-phosphoethanolamine (n-C12:0) + Dodecanoate (n-C12:0) + H+ | periplasm | - | - | -
Lysophospholipase L1 (2-acylglycerophosphoethanolamine, n-C12:0) (periplasm) | 1-Acyl-sn-glycero-3-phosphoethanolamine (n-C12:0) + H2O -> Dodecanoate (n-C12:0) + Sn-Glycero-3-phosphoethanolamine + H+ | periplasm | - | - | -
Phospholipase A2 (phosphatidylethanolamine, n-C16:0) (periplasm) | H2O + Phosphatidylethanolamine (dihexadecanoyl, n-C16:0) -> 1-Acyl-sn-glycero-3-phosphoethanolamine (n-C16:0) + H+ + Hexadecanoate (n-C16:0) | periplasm | - | - | -
Lysophospholipase L1 (2-acylglycerophosphoethanolamine, n-C16:0) (periplasm) | 1-Acyl-sn-glycero-3-phosphoethanolamine (n-C16:0) + H2O -> Sn-Glycero-3-phosphoethanolamine + H+ + Hexadecanoate (n-C16:0) | periplasm | - | - | -
Phospholipase A2 (phosphatidylethanolamine, n-C18:0) (periplasm) | H2O + Phosphatidylethanolamine (dioctadecanoyl, n-C18:0) -> 1-Acyl-sn-glycero-3-phosphoethanolamine (n-C18:0) + H+ + Octadecanoate (n-C18:0) | periplasm | - | - | -
Lysophospholipase L1 (2-acylglycerophosphoethanolamine, n-C18:0) (periplasm) | 1-Acyl-sn-glycero-3-phosphoethanolamine (n-C18:0) + H2O -> Sn-Glycero-3-phosphoethanolamine + H+ + Octadecanoate (n-C18:0) | periplasm | - | - | -
Phospholipase A2 (phosphatidylethanolamine, n-C18:1) (periplasm) | H2O + Phosphatidylethanolamine (dioctadec-11-enoyl, n-C18:1) -> 1-Acyl-sn-glycero-3-phosphoethanolamine (n-C18:1) + H+ + Octadecenoate (n-C18:1) | periplasm | - | - | -
Lysophospholipase L1 (2-acylglycerophosphoethanolamine, n-C18:1) (periplasm) | 1-Acyl-sn-glycero-3-phosphoethanolamine (n-C18:1) + H2O -> Sn-Glycero-3-phosphoethanolamine + H+ + Octadecenoate (n-C18:1) | periplasm | - | - | -

Genes: SEED_fig_6666666_304706_peg_2044, SEED_fig_6666666_304706_peg_1966, SEED_fig_6666666_304706_peg_2634, SEED_fig_6666666_304706_peg_145, SEED_fig_6666666_304706_peg_2736, SEED_fig_6666666_304706_peg_2031, SEED_fig_6666666_304706_peg_328, SEED_fig_6666666_304706_peg_1063, SEED_fig_6666666_304706_peg_1362